Pentose phosphate pathway in Homo sapiens
Subsystem of ecModel_batch (SysBioChalmers/EnzymeConstrained_humanModels), a genome-scale metabolic model of Homo sapiens. It holds 88 reactions and 23 genes.

1. (arm) (arm_HMR_8074)
   ATP + deoxyribose => pmet_HMR_8074  (cytosol)
   Genes: BABAM2 or RBKS

2. (No1) (HMR_8074No1)
   2.8345e-05 prot_Q9NXR7 [extracellular] + pmet_HMR_8074 [cytosol] => 2-deoxy-D-ribose-5-phosphate [cytosol] + ADP [cytosol] + H+ [cytosol]
   Genes: BABAM2

3. (No1) (HMR_4398No1)
   2-deoxy-D-ribose-5-phosphate [cytosol] + 0.0034014 prot_Q9Y315 [extracellular] => acetaldehyde [cytosol] + GAP [cytosol]
   Genes: DERA

4. (reversible) (No1) (HMR_4398_REVNo1)
   acetaldehyde [cytosol] + GAP [cytosol] + 0.0034014 prot_Q9Y315 [extracellular] => 2-deoxy-D-ribose-5-phosphate [cytosol]
   Genes: DERA

5. (reversible) (arm) (arm_HMR_4710_REV)
   2-deoxy-D-ribose-5-phosphate => pmet_HMR_4710_REV  (cytosol)
   Genes: PGM2 or ST20

6. (reversible) (No1) (HMR_4710_REVNo1)
   1.6751e-07 prot_Q96G03 [extracellular] + pmet_HMR_4710_REV [cytosol] => 2-deoxy-D-ribose-1-phosphate [cytosol]
   Genes: PGM2

7. (arm) (arm_HMR_4710)
   2-deoxy-D-ribose-1-phosphate => pmet_HMR_4710  (cytosol)
   Genes: PGM2 or ST20

8. (No1) (HMR_4710No1)
   1.6751e-07 prot_Q96G03 [extracellular] + pmet_HMR_4710 [cytosol] => 2-deoxy-D-ribose-5-phosphate [cytosol]
   Genes: PGM2

9. (No2) (HMR_4710No2)
   pmet_HMR_4710 [cytosol] + 1.6751e-07 prot_Q9HBF5 [extracellular] => 2-deoxy-D-ribose-5-phosphate [cytosol]
   Genes: ST20

10. (reversible) (No2) (HMR_4710_REVNo2)
   1.6751e-07 prot_Q9HBF5 [extracellular] + pmet_HMR_4710_REV [cytosol] => 2-deoxy-D-ribose-1-phosphate [cytosol]
   Genes: ST20

11. (No1) (HMR_4565No1)
   GAP [cytosol] + sedoheptulose-7-phosphate [cytosol] + 1.443e-05 prot_P37837 [extracellular] => erythrose-4-phosphate [cytosol] + fructose-6-phosphate [cytosol]
   Genes: TALDO1

12. (No1) (HMR_4404No1)
   D-xylulose-5-phosphate [cytosol] + erythrose-4-phosphate [cytosol] + 1.1933e-05 prot_P29401 [extracellular] => fructose-6-phosphate [cytosol] + GAP [cytosol]
   Genes: TKT

13. (reversible) (No1) (HMR_4404_REVNo1)
   fructose-6-phosphate [cytosol] + GAP [cytosol] + 1.1933e-05 prot_P29401 [extracellular] => D-xylulose-5-phosphate [cytosol] + erythrose-4-phosphate [cytosol]
   Genes: TKT

14. (No1) (HMR_4477No1)
   D-xylulose-5-phosphate [cytosol] + 3.9124e-08 prot_Q96AT9 [extracellular] => ribulose-5-phosphate [cytosol]
   Genes: RPE

15. Ribulose 5-Phosphate 3-Epimerase (No1) (RPEcNo1)
   2 ribulose-5-phosphate [cytosol] + 3.9124e-08 prot_Q96AT9 [extracellular] => 2 D-xylulose-5-phosphate [cytosol]
   Genes: RPE

16. (No1) (HMR_4501No1)
   D-xylulose-5-phosphate [cytosol] + ribose-5-phosphate [cytosol] + 1.1933e-05 prot_P29401 [extracellular] => GAP [cytosol] + sedoheptulose-7-phosphate [cytosol]
   Genes: TKT

17. (reversible) (No1) (HMR_4501_REVNo1)
   GAP [cytosol] + sedoheptulose-7-phosphate [cytosol] + 1.1933e-05 prot_P29401 [extracellular] => D-xylulose-5-phosphate [cytosol] + ribose-5-phosphate [cytosol]
   Genes: TKT

18. Ribulose 5-Phosphate 3-Epimerase (reversible) (No1) (RPEc_REVNo1)
   2 D-xylulose-5-phosphate [cytosol] + 3.9124e-08 prot_Q96AT9 [extracellular] => 2 ribulose-5-phosphate [cytosol]
   Genes: RPE

19. (reversible) (No1) (HMR_4352_REVNo1)
   ribulose-5-phosphate [cytosol] + 8.0749e-08 prot_P49247 [extracellular] => ribose-5-phosphate [cytosol]
   Genes: RPIA

20. (arm) (arm_HMR_4052)
   ATP + ribose-5-phosphate => pmet_HMR_4052  (cytosol)
   Genes: PRPS2 or PRPS1

21. (No1) (HMR_4052No1)
   pmet_HMR_4052 [cytosol] + 0.00042088 prot_P11908 [extracellular] => AMP [cytosol] + H+ [cytosol] + PRPP [cytosol]
   Genes: PRPS2

22. (No2) (HMR_4052No2)
   pmet_HMR_4052 [cytosol] + 0.00042088 prot_P60891 [extracellular] => AMP [cytosol] + H+ [cytosol] + PRPP [cytosol]
   Genes: PRPS1

23. (arm) (arm_HMR_4350)
   ADP + H+ + ribose-5-phosphate => pmet_HMR_4350  (cytosol)
   Genes: BABAM2 or RBKS

24. (No1) (HMR_4350No1)
   pmet_HMR_4350 [cytosol] + 2.6709e-05 prot_Q9NXR7 [extracellular] => ATP [cytosol] + ribose [cytosol]
   Genes: BABAM2

25. (arm) (arm_HMR_4841)
   H+ + NADH + ribose => pmet_HMR_4841  (cytosol)
   Genes: ALDH3B1 or ALDH1A3

26. (No1) (HMR_4841No1)
   5.2411e-06 prot_P43353 [extracellular] + pmet_HMR_4841 [cytosol] => NAD+ [cytosol] + ribitol [cytosol]
   Genes: ALDH3B1

27. (reversible) (arm) (arm_HMR_4841_REV)
   NAD+ + ribitol => pmet_HMR_4841_REV  (cytosol)
   Genes: ALDH3B1 or ALDH1A3

28. (reversible) (No1) (HMR_4841_REVNo1)
   6.132e-06 prot_P43353 [extracellular] + pmet_HMR_4841_REV [cytosol] => H+ [cytosol] + NADH [cytosol] + ribose [cytosol]
   Genes: ALDH3B1

29. (reversible) (arm) (arm_HMR_4350_REV)
   ATP + ribose => pmet_HMR_4350_REV  (cytosol)
   Genes: BABAM2 or RBKS

30. (reversible) (No1) (HMR_4350_REVNo1)
   2.8345e-05 prot_Q9NXR7 [extracellular] + pmet_HMR_4350_REV [cytosol] => ADP [cytosol] + H+ [cytosol] + ribose-5-phosphate [cytosol]
   Genes: BABAM2

31. (No1) (HMR_4352No1)
   ribose-5-phosphate [cytosol] + 8.0749e-08 prot_P49247 [extracellular] => ribulose-5-phosphate [cytosol]
   Genes: RPIA

32. (reversible) (No1) (HMR_4477_REVNo1)
   ribulose-5-phosphate [cytosol] + 3.9124e-08 prot_Q96AT9 [extracellular] => D-xylulose-5-phosphate [cytosol]
   Genes: RPE

33. (reversible) (arm) (arm_HMR_4354_REV)
   ribose-5-phosphate => pmet_HMR_4354_REV  (cytosol)
   Genes: PGM1 or PGM2

34. (reversible) (No1) (HMR_4354_REVNo1)
   1.6751e-07 prot_P36871 [extracellular] + pmet_HMR_4354_REV [cytosol] => ribose-1-phosphate [cytosol]
   Genes: PGM1

35. (arm) (arm_HMR_4354)
   ribose-1-phosphate => pmet_HMR_4354  (cytosol)
   Genes: PGM1 or PGM2

36. (No1) (HMR_4354No1)
   1.6751e-07 prot_P36871 [extracellular] + pmet_HMR_4354 [cytosol] => ribose-5-phosphate [cytosol]
   Genes: PGM1

37. (No2) (HMR_4354No2)
   1.6751e-07 prot_Q96G03 [extracellular] + pmet_HMR_4354 [cytosol] => ribose-5-phosphate [cytosol]
   Genes: PGM2

38. (reversible) (No2) (HMR_4354_REVNo2)
   1.6751e-07 prot_Q96G03 [extracellular] + pmet_HMR_4354_REV [cytosol] => ribose-1-phosphate [cytosol]
   Genes: PGM2

39. (reversible) (No2) (HMR_4350_REVNo2)
   2.8345e-05 prot_Q9H477 [extracellular] + pmet_HMR_4350_REV [cytosol] => ADP [cytosol] + H+ [cytosol] + ribose-5-phosphate [cytosol]
   Genes: RBKS

40. (reversible) (No2) (HMR_4841_REVNo2)
   6.132e-06 prot_P47895 [extracellular] + pmet_HMR_4841_REV [cytosol] => H+ [cytosol] + NADH [cytosol] + ribose [cytosol]
   Genes: ALDH1A3

41. (No2) (HMR_4841No2)
   5.2411e-06 prot_P47895 [extracellular] + pmet_HMR_4841 [cytosol] => NAD+ [cytosol] + ribitol [cytosol]
   Genes: ALDH1A3

42. (No2) (HMR_4350No2)
   pmet_HMR_4350 [cytosol] + 2.6709e-05 prot_Q9H477 [extracellular] => ATP [cytosol] + ribose [cytosol]
   Genes: RBKS

43. (reversible) (arm) (arm_HMR_4567_REV)
   ATP + sedoheptulose-7-phosphate => pmet_HMR_4567_REV  (cytosol)
   Genes: PFKP or PFKL or PFKM

44. (reversible) (No1) (HMR_4567_REVNo1)
   7.7809e-07 prot_Q01813 [extracellular] + pmet_HMR_4567_REV [cytosol] => ADP [cytosol] + H+ [cytosol] + sedoheptulose-1,7-bisphosphate [cytosol]
   Genes: PFKP

45. (arm) (arm_HMR_4567)
   ADP + H+ + sedoheptulose-1,7-bisphosphate => pmet_HMR_4567  (cytosol)
   Genes: PFKP or PFKL or PFKM

46. (No1) (HMR_4567No1)
   7.7809e-07 prot_Q01813 [extracellular] + pmet_HMR_4567 [cytosol] => ATP [cytosol] + sedoheptulose-7-phosphate [cytosol]
   Genes: PFKP

47. (reversible) (arm) (arm_HMR_4568_REV)
   sedoheptulose-7-phosphate + UTP => pmet_HMR_4568_REV  (cytosol)
   Genes: PFKP or PFKL or PFKM

48. (reversible) (No1) (HMR_4568_REVNo1)
   7.7809e-07 prot_Q01813 [extracellular] + pmet_HMR_4568_REV [cytosol] => H+ [cytosol] + sedoheptulose-1,7-bisphosphate [cytosol] + UDP [cytosol]
   Genes: PFKP

49. (arm) (arm_HMR_4568)
   H+ + sedoheptulose-1,7-bisphosphate + UDP => pmet_HMR_4568  (cytosol)
   Genes: PFKP or PFKL or PFKM

50. (No1) (HMR_4568No1)
   7.7809e-07 prot_Q01813 [extracellular] + pmet_HMR_4568 [cytosol] => sedoheptulose-7-phosphate [cytosol] + UTP [cytosol]
   Genes: PFKP

51. (No2) (HMR_4568No2)
   7.7809e-07 prot_P17858 [extracellular] + pmet_HMR_4568 [cytosol] => sedoheptulose-7-phosphate [cytosol] + UTP [cytosol]
   Genes: PFKL

52. (No3) (HMR_4568No3)
   7.7809e-07 prot_P08237 [extracellular] + pmet_HMR_4568 [cytosol] => sedoheptulose-7-phosphate [cytosol] + UTP [cytosol]
   Genes: PFKM

53. (reversible) (No2) (HMR_4568_REVNo2)
   7.7809e-07 prot_P17858 [extracellular] + pmet_HMR_4568_REV [cytosol] => H+ [cytosol] + sedoheptulose-1,7-bisphosphate [cytosol] + UDP [cytosol]
   Genes: PFKL

54. (reversible) (No3) (HMR_4568_REVNo3)
   7.7809e-07 prot_P08237 [extracellular] + pmet_HMR_4568_REV [cytosol] => H+ [cytosol] + sedoheptulose-1,7-bisphosphate [cytosol] + UDP [cytosol]
   Genes: PFKM

55. (No2) (HMR_4567No2)
   7.7809e-07 prot_P17858 [extracellular] + pmet_HMR_4567 [cytosol] => ATP [cytosol] + sedoheptulose-7-phosphate [cytosol]
   Genes: PFKL

56. (No3) (HMR_4567No3)
   7.7809e-07 prot_P08237 [extracellular] + pmet_HMR_4567 [cytosol] => ATP [cytosol] + sedoheptulose-7-phosphate [cytosol]
   Genes: PFKM

57. (reversible) (No2) (HMR_4567_REVNo2)
   7.7809e-07 prot_P17858 [extracellular] + pmet_HMR_4567_REV [cytosol] => ADP [cytosol] + H+ [cytosol] + sedoheptulose-1,7-bisphosphate [cytosol]
   Genes: PFKL

58. (reversible) (No3) (HMR_4567_REVNo3)
   7.7809e-07 prot_P08237 [extracellular] + pmet_HMR_4567_REV [cytosol] => ADP [cytosol] + H+ [cytosol] + sedoheptulose-1,7-bisphosphate [cytosol]
   Genes: PFKM

59. (reversible) (No1) (HMR_4565_REVNo1)
   erythrose-4-phosphate [cytosol] + fructose-6-phosphate [cytosol] + 1.443e-05 prot_P37837 [extracellular] => GAP [cytosol] + sedoheptulose-7-phosphate [cytosol]
   Genes: TALDO1

60. (No2) (HMR_8074No2)
   2.8345e-05 prot_Q9H477 [extracellular] + pmet_HMR_8074 [cytosol] => 2-deoxy-D-ribose-5-phosphate [cytosol] + ADP [cytosol] + H+ [cytosol]
   Genes: RBKS

61. (No1) (HMR_4304No1)
   glucose-6-phosphate [endoplasmic reticulum] + NADP+ [endoplasmic reticulum] + 1.1067e-06 prot_P11413 [extracellular] => glucono-1,5-lactone-6-phosphate [endoplasmic reticulum] + H+ [endoplasmic reticulum] + NADPH [endoplasmic reticulum]
   Genes: G6PD

62. (arm) (arm_HMR_4623)
   glucono-1,5-lactone-6-phosphate + H2O => pmet_HMR_4623  (endoplasmic reticulum)
   Genes: H6PD or PGLS

63. (No1) (HMR_4623No1)
   pmet_HMR_4623 [endoplasmic reticulum] + 1.8181e-07 prot_O95479 [extracellular] => 6-phospho-D-gluconate [endoplasmic reticulum] + H+ [endoplasmic reticulum]
   Genes: H6PD

64. (No1) (HMR_4473No1)
   6-phospho-D-gluconate [endoplasmic reticulum] + NADP+ [endoplasmic reticulum] + 3.8052e-06 prot_P52209 [extracellular] => CO2 [endoplasmic reticulum] + NADPH [endoplasmic reticulum] + ribulose-5-phosphate [endoplasmic reticulum]
   Genes: PGD

65. (reversible) (No1) (HMR_4351_REVNo1)
   ribulose-5-phosphate [endoplasmic reticulum] + 8.0749e-08 prot_P49247 [extracellular] => ribose-5-phosphate [endoplasmic reticulum]
   Genes: RPIA

66. (No1) (HMR_4351No1)
   ribose-5-phosphate [endoplasmic reticulum] + 8.0749e-08 prot_P49247 [extracellular] => ribulose-5-phosphate [endoplasmic reticulum]
   Genes: RPIA

67. (No2) (HMR_4623No2)
   pmet_HMR_4623 [endoplasmic reticulum] + 1.8181e-07 prot_O95336 [extracellular] => 6-phospho-D-gluconate [endoplasmic reticulum] + H+ [endoplasmic reticulum]
   Genes: PGLS

68. (arm) (arm_HMR_8653)
   glucono-1,5-lactone-6-phosphate + H+ + NADH => pmet_HMR_8653  (endoplasmic reticulum)
   Genes: H6PD or PGLS

69. (No1) (HMR_8653No1)
   1.8181e-07 prot_O95479 [extracellular] + pmet_HMR_8653 [endoplasmic reticulum] => glucose-6-phosphate [endoplasmic reticulum] + NAD+ [endoplasmic reticulum]
   Genes: H6PD

70. (reversible) (arm) (arm_HMR_8653_REV)
   glucose-6-phosphate + NAD+ => pmet_HMR_8653_REV  (endoplasmic reticulum)
   Genes: H6PD or PGLS

71. (reversible) (No1) (HMR_8653_REVNo1)
   5.3316e-10 prot_O95479 [extracellular] + pmet_HMR_8653_REV [endoplasmic reticulum] => glucono-1,5-lactone-6-phosphate [endoplasmic reticulum] + H+ [endoplasmic reticulum] + NADH [endoplasmic reticulum]
   Genes: H6PD

72. (reversible) (No2) (HMR_8653_REVNo2)
   1.8181e-07 prot_O95336 [extracellular] + pmet_HMR_8653_REV [endoplasmic reticulum] => glucono-1,5-lactone-6-phosphate [endoplasmic reticulum] + H+ [endoplasmic reticulum] + NADH [endoplasmic reticulum]
   Genes: PGLS

73. (No2) (HMR_8653No2)
   1.8181e-07 prot_O95336 [extracellular] + pmet_HMR_8653 [endoplasmic reticulum] => glucose-6-phosphate [endoplasmic reticulum] + NAD+ [endoplasmic reticulum]
   Genes: PGLS

74. (No1) (HMR_4306No1)
   glucono-1,5-lactone-6-phosphate [cytosol] + H+ [cytosol] + NADPH [cytosol] + 4.8648e-07 prot_P11413 [extracellular] => glucose-6-phosphate [cytosol] + NADP+ [cytosol]
   Genes: G6PD

75. Glucose 6-Phosphate Dehydrogenase (No1) (G6PDH2cNo1)
   3 glucose-6-phosphate [cytosol] + 3 NADP+ [cytosol] + 3.3201e-06 prot_P11413 [extracellular] => 3 glucono-1,5-lactone-6-phosphate [cytosol] + 3 H+ [cytosol] + 3 NADPH [cytosol]
   Genes: G6PD

76. (arm) (arm_HMR_4625)
   glucono-1,5-lactone-6-phosphate + H2O => pmet_HMR_4625  (cytosol)
   Genes: H6PD or PGLS

77. (No1) (HMR_4625No1)
   1.8181e-07 prot_O95479 [extracellular] + pmet_HMR_4625 [cytosol] => 6-phospho-D-gluconate [cytosol] + H+ [cytosol]
   Genes: H6PD

78. (No1) (HMR_4474No1)
   6-phospho-D-gluconate [cytosol] + NADP+ [cytosol] + 3.8052e-06 prot_P52209 [extracellular] => CO2 [cytosol] + NADPH [cytosol] + ribulose-5-phosphate [cytosol]
   Genes: PGD

79. (arm) (arm_HMR_4476)
   6-phospho-D-gluconate + ADP + H+ => pmet_HMR_4476  (cytosol)
   Genes: SAT1 or SAT2

80. (No1) (HMR_4476No1)
   pmet_HMR_4476 [cytosol] + 4.9383e-06 prot_P21673 [extracellular] => ATP [cytosol] + D-gluconic acid [cytosol]
   Genes: SAT1

81. (reversible) (arm) (arm_HMR_4476_REV)
   ATP + D-gluconic acid => pmet_HMR_4476_REV  (cytosol)
   Genes: SAT1 or SAT2

82. (reversible) (No1) (HMR_4476_REVNo1)
   4.9383e-06 prot_P21673 [extracellular] + pmet_HMR_4476_REV [cytosol] => 6-phospho-D-gluconate [cytosol] + ADP [cytosol] + H+ [cytosol]
   Genes: SAT1

83. Phosphogluconate Dehydrogenase (No1) (GNDcNo1)
   3 6-phospho-D-gluconate [cytosol] + 3 NADP+ [cytosol] + 1.1416e-05 prot_P52209 [extracellular] => 3 CO2 [cytosol] + 3 NADPH [cytosol] + 3 ribulose-5-phosphate [cytosol]
   Genes: PGD

84. (reversible) (No2) (HMR_4476_REVNo2)
   4.9383e-06 prot_Q96F10 [extracellular] + pmet_HMR_4476_REV [cytosol] => 6-phospho-D-gluconate [cytosol] + ADP [cytosol] + H+ [cytosol]
   Genes: SAT2

85. (No2) (HMR_4476No2)
   pmet_HMR_4476 [cytosol] + 4.9383e-06 prot_Q96F10 [extracellular] => ATP [cytosol] + D-gluconic acid [cytosol]
   Genes: SAT2

86. (No2) (HMR_4625No2)
   1.8181e-07 prot_O95336 [extracellular] + pmet_HMR_4625 [cytosol] => 6-phospho-D-gluconate [cytosol] + H+ [cytosol]
   Genes: PGLS

87. 6-Phosphogluconolactonase (No1) (PGLcNo1)
   3 glucono-1,5-lactone-6-phosphate [cytosol] + 3 H2O [cytosol] + 1.8181e-07 prot_O95336 [extracellular] => 3 6-phospho-D-gluconate [cytosol] + 3 H+ [cytosol]
   Genes: PGLS

88. (reversible) (No1) (HMR_4306_REVNo1)
   glucose-6-phosphate [cytosol] + NADP+ [cytosol] + 1.1067e-06 prot_P11413 [extracellular] => glucono-1,5-lactone-6-phosphate [cytosol] + H+ [cytosol] + NADPH [cytosol]
   Genes: G6PD